Carbohydrate Metabolism in an organism or community that the file does not name
Subsystem of SRR9274781.asm1 (Gibbons-Lab/2021_microbiome_course_data), a genome-scale metabolic model of an organism or community that the file does not name. It holds 7 reactions and 5 genes.
The model file names no subsystems; reactions are grouped by the subsystem or pathway that their identifiers have in BiGG, VMH, KEGG or MetaCyc, so a group may be only a fragment of its pathway.

1. Acetate CoA ligase AMP-forming (ACOAM)
   Acetate + ATP => Acetyl adenylate + Diphosphate  (cytosol)
   Genes: k141_2601_10

2. Acetyl adenylate CoA ligase AMP-forming (AACLAM)
   Acetyl adenylate + CoA <=> Acetyl-CoA + AMP  (cytosol)
   Genes: k141_2601_10

3. Alpha-D-Glucose 1-epimerase (GLCE)
   D-Glucose <=> Beta-D-Glucose  (cytosol)
   Genes: k141_3942_18

4. ATP D-glucose 6-phosphotransferase (GLCBPP)
   ATP + Beta-D-Glucose => ADP + Beta D glucose 6 phosphate + H+  (cytosol)
   Genes: k141_1407_78

5. Aldose 1-epimerase (GalMr), EC 5.1.3.3
   Alpha D-glucose <=> D-Glucose  (cytosol)
   Genes: k141_1812_129

6. Hexokinase (D-glucose:ATP) (HEX1_1)
   ATP + D-Glucose => ADP + D-Glucose 6-phosphate + H+  (cytosol)
   Genes: k141_1407_78

7. NAD synthase (nh3) (NADS1_1)
   ATP + Deamino-NAD+ + Ammonium => AMP + NAD+ + Diphosphate + H+  (cytosol)
   Genes: k141_1855_25